Pyruvate metabolism in Weissella koreensis KACC 15510
Subsystem of AGORA2 Weissella koreensis KACC 15510, a genome-scale metabolic model of Weissella koreensis KACC 15510, version 2.01. It holds 10 reactions and 12 genes.

- Acetaldehyde + CoA + NAD+ <=> Acetyl-CoA + H+ + NADH in the cytosol. acetaldehyde dehydrogenase (acetylating) (EC 1.2.1.10), encoded by adhE.
- Acetyl-CoA + phosphate <=> Acetyl phosphate + CoA in the cytosol. phosphotransacetylase (EC 2.3.1.8), encoded by pta.
- Acetate + ATP <=> Acetyl phosphate + ADP in the cytosol. acetate kinase (EC 2.7.2.1), encoded by WKK_RS04785 or WKK_RS00685.
- (R)-Acetoin + NAD+ => Diacetyl + H+ + NADH in the cytosol. acetoin dehydrogenase (EC 1.1.1.5), encoded by WKK_RS02020.
- D-Glyceraldehyde + H+ + NADH <=> Glycerol + NAD+ in the cytosol. alcohol dehydrogenase (glycerol) (EC 1.1.1.1), encoded by WKK_RS00135 or WKK_RS04480 or adhE or adhP or WKK_RS04505.
- 2 Ferricytochrome c + D-lactate => 2 Ferrocytochrome C + 2 H+ + Pyruvate in the cytosol. D-Lactate dehydrogenase irreversible (EC 1.1.2.4, 1.1.2.5), encoded by WKK_RS02830 or WKK_RS02835.
- D-lactate + NAD+ <=> H+ + NADH + Pyruvate in the cytosol. D-Lactate Dehydrogenase (EC 1.1.1.28), encoded by WKK_RS02835 or WKK_RS02830.
- H+ + O2 + phosphate + Pyruvate => Acetyl phosphate + CO2 + Hydrogen peroxide in the cytosol. pyruvate oxidase (EC 1.2.3.3), encoded by spxB.
- D-lactate + Ubiquinone-8 => Pyruvate + Ubiquinol-8 in the cytosol. D-lactate dehydrogenase (EC 1.1.2.4), encoded by WKK_RS02830 or WKK_RS02835.
- H+ + Oxaloacetate + phosphate <=> CO2 + H2O + Phosphoenolpyruvate in the cytosol. phosphoenolpyruvate carboxylase, reversible (EC 4.1.1.31), no gene assigned.

Genes: adhE, WKK_RS04785, WKK_RS00685, WKK_RS02020, WKK_RS00135, WKK_RS04480, adhP, WKK_RS04505, WKK_RS02830, WKK_RS02835, pta, spxB